Reactions with no subsystem in Burkholderia pseudomallei MSHR346 (part 1 of 6)
Subsystem of Path2Models BMID000000140748, a genome-scale metabolic model of Burkholderia pseudomallei MSHR346. It holds 813 reactions and 528 genes.

- H2O + cystathionine ⇌ homocysteine zwitterion + NH4(+) + pyruvate in the intracellular. Cystathionine L-homocysteine-lyase (deaminating) (EC 4.4.1.8), encoded by GBP346_A2266.
- H(+) + 2 L-methionine zwitterion ⇌ S-methyl-L-methionine zwitterion + homocysteine zwitterion in the intracellular. MNXR2930_i (EC 2.1.1.10), encoded by MetaCyc_GHVQ_341_MONOMER.
- 4 H(+) + H2O + 4 porphobilinogen(1-) ⇌ 4 H(+) + 4 NH4(+) + hydroxymethylbilane in the intracellular. MNXR37222_i (EC 2.5.1.61), encoded by MetaCyc_GHVQ_1066_MONOMER or MetaCyc_GHVQ_1067_MONOMER.
- H2O + uroporphyrinogen III(8-) ⇌ hydroxymethylbilane in the intracellular. MNXR32575_i (EC 4.2.1.75), encoded by MetaCyc_GHVQ_1068_MONOMER.
- H2O + a [protein]-L-glutamine ⇌ NH4(+) + peptidyl-glutamate in the intracellular. MNXR61902_i (EC 3.5.1.44), encoded by MetaCyc_GHVQ_4029_MONOMER.
- S-adenosyl-L-methionine + peptidyl-glutamate ⇌ a protein-L-glutamate--O5-methyl-ester + S-adenosyl-L-homocysteine in the intracellular. MNXR61903_i (EC 2.1.1.80), encoded by MetaCyc_GHVQ_4030_MONOMER.
- methanol + peptidyl-glutamate ⇌ a protein-L-glutamate--O5-methyl-ester + H2O in the intracellular. MNXR62022_i (EC 3.1.1.61), encoded by MetaCyc_GHVQ_4028_MONOMER.
- H(+) + S-adenosyl-L-homocysteine + ubiquinol-10 ⇌ S-adenosyl-L-methionine + 3-demethylubiquinol-10 in the intracellular. MNXR23725_i (EC 2.1.1.64), encoded by MetaCyc_GHVQ_3064_MONOMER.
- H(+) + S-adenosyl-L-homocysteine + tRNA containing 5-methylaminomethyl-2-thiouridylate ⇌ S-adenosyl-L-methionine + a tRNA containing 5-aminomethyl-2-thiouridine in the intracellular. S-adenosyl-L-methionine:tRNA 5-methylaminomethyl-2-thiouridine methyltransferase (EC 2.1.1.61), encoded by MetaCyc_GHVQ_4181_MONOMER or MetaCyc_GHVQ_3522_MONOMER.
- H(+) + S-adenosyl-L-homocysteine + ubiquinol-8 ⇌ S-adenosyl-L-methionine + 3-demethylubiquinol-8 in the intracellular. MNXR1632_i (EC 2.1.1.64), encoded by MetaCyc_GHVQ_4023_MONOMER or MetaCyc_GHVQ_3064_MONOMER.
- H2O + 3-demethylubiquinol-8 + an oxidized electron acceptor ⇌ 5-methoxy-2-methyl-3-octaprenylhydroquinone + AH2 + dioxygen in the intracellular. MNXR62055_i (EC 1.14.-.-), encoded by MetaCyc_GHVQ_3731_MONOMER.
- H(+) + 5-methoxy-2-methyl-3-octaprenylhydroquinone + S-adenosyl-L-homocysteine ⇌ S-adenosyl-L-methionine + 6-methoxy-2-octaprenylhydroquinone in the intracellular. MNXR36762_i (EC 2.1.1.201), encoded by MetaCyc_GHVQ_448_MONOMER.
- H2O + NADP(+) + 6-methoxy-2-octaprenylhydroquinone ⇌ H(+) + 2-methoxy-6-(all-trans-octaprenyl)phenol + dioxygen + NADPH in the intracellular. MNXR36761_i (EC 1.14.13.-), encoded by MetaCyc_GHVQ_3527_MONOMER.
- H(+) + 2-iminoacetate + hydrogen peroxide ⇌ glycine + dioxygen in the intracellular. MNXR22261_i (EC 1.4.3.19), encoded by MetaCyc_GHVQ_3858_MONOMER.
- S-alkyl-L-cysteine + glycine ⇌ a [Cys-Gly]-S-conjugate + H2O in the intracellular. MNXR36124_i (EC 3.4.11.2), encoded by MetaCyc_GHVQ_3114_MONOMER.
- H2O + 4-hydroxy-2-nonenal-[Cys-Gly] conjugate ⇌ glycine + 4-hydroxy-2-nonenal-[L-Cys] conjugate in the intracellular. MNXR63160_i (EC 3.4.11.2), no gene assigned.
- a poly γ-glutamylcysteine-glycine + glycine ⇌ a poly γ-glutamylcysteine-glycine + glutathione in the intracellular. MNXR19409_i (EC 2.3.2.15), encoded by MetaCyc_GHVQ_2534_MONOMER.
- glutathione + 4-hydroxynon-2-enal ⇌ 4-hydroxy-2-nonenal-glutathione conjugate in the intracellular. MNXR63158_i (EC 2.5.1.18), encoded by MetaCyc_GHVQ_1339_MONOMER or MetaCyc_GHVQ_1490_MONOMER or MetaCyc_GHVQ_1999_MONOMER or MetaCyc_GHVQ_2894_MONOMER or MetaCyc_GHVQ_3524_MONOMER or MetaCyc_GHVQ_3541_MONOMER.
- H(+) + 2,4-dinitrophenyl-S-glutathione + Cl(-) ⇌ 1-chloro-2,4-dinitrobenzene + glutathione in the intracellular. MNXR61974_i (EC 2.5.1.18), encoded by MetaCyc_GHVQ_1339_MONOMER or MetaCyc_GHVQ_1490_MONOMER or MetaCyc_GHVQ_1999_MONOMER or MetaCyc_GHVQ_2894_MONOMER or MetaCyc_GHVQ_3524_MONOMER or MetaCyc_GHVQ_3541_MONOMER.
- glutathione + RX ⇌ HX + a glutathione-toxin conjugate in the intracellular. MNXR20437_i (EC 2.5.1.18), encoded by MetaCyc_GHVQ_1339_MONOMER or MetaCyc_GHVQ_1490_MONOMER or MetaCyc_GHVQ_1999_MONOMER or MetaCyc_GHVQ_2894_MONOMER or MetaCyc_GHVQ_3524_MONOMER or MetaCyc_GHVQ_3541_MONOMER.
- H(+) + NADPH + selenodiglutathione(2-) ⇌ H(+) + NADP(+) + glutathione + glutathioselenol(1-) in the intracellular. MNXR62701_i, no gene assigned.
- H(+) + NADPH + glutathioselenol(1-) ⇌ NADP(+) + glutathione + hydrogen selenide in the intracellular. MNXR62703_i, no gene assigned.
- 3 H(+) + selenous acid + AMP + glutathione disulfide(2-) ⇌ 2 H(+) + adenosine 5'-phosphoselenate + 2 glutathione in the intracellular. MNXR62674_i (EC 1.8.4.9), no gene assigned.
- hypoglycin A + glutathione ⇌ hypoglycin B + L-cysteinylglycine in the intracellular. MNXR23659_i (EC 2.3.2.2), encoded by MetaCyc_GHVQ_660_MONOMER or MetaCyc_GHVQ_375_MONOMER.
- H2O + S-(2-hydroxyacyl)glutathione ⇌ glutathione + 2-hydroxy carboxylate in the intracellular. S-(2-Hydroxyacyl)glutathione hydrolase (EC 3.1.2.6), encoded by MetaCyc_GHVQ_1498_MONOMER.
- 2 glutathione + an oxidized glutaredoxin ⇌ glutathione disulfide(2-) + a reduced glutaredoxin in the intracellular. MNXR20655_i (EC 1.8.4.-), no gene assigned.
- 3 H(+) + NADP(+) + divinyl protochlorophyllide a ⇌ NADPH + 131-oxo-magnesium-protoporphyrin IX 13-monomethyl ester in the intracellular. MNXR37828_i (EC 1.14.13.-), no gene assigned.
- 3 H(+) + NADP(+) + 131-oxo-magnesium-protoporphyrin IX 13-monomethyl ester ⇌ NADPH + 131-hydroxy-magnesium-protoporphyrin IX 13-monomethyl ester in the intracellular. MNXR37827_i (EC 1.14.13.-), no gene assigned.
- H2O + NADPH + magnesium-protoporphyrin IX 13-monomethyl ester ⇌ 3 H(+) + NADP(+) + 131-hydroxy-magnesium-protoporphyrin IX 13-monomethyl ester in the intracellular. MNXR52397_i (EC 1.14.13.-), no gene assigned.
- H(+) + 2 reduced ferredoxin + NADP(+) ⇌ 2 oxidized ferredoxin + NADPH in the intracellular. Ferredoxin:NADP+ oxidoreductase (EC 1.18.1.2), encoded by MetaCyc_GHVQ_147_MONOMER or MetaCyc_GHVQ_2614_MONOMER.
- H(+) + CO(2) + reduced ferredoxin ⇌ oxidized ferredoxin + H2O + carbon monoxide in the intracellular. MNXR57132_i (EC 1.2.7.4), encoded by MetaCyc_GHVQ_778_MONOMER.
- H2O + carbon monoxide + an oxidized electron acceptor ⇌ CO(2) + AH2 in the intracellular. MNXR58298_i (EC 1.2.99.2), encoded by MetaCyc_GHVQ_778_MONOMER.
- AH2 + benzoylsuccinyl-CoA ⇌ 2-carboxymethyl-3-hydroxyphenylpropionyl-CoA + an oxidized electron acceptor in the intracellular. MNXR63676_i, encoded by MetaCyc_GHVQ_608_MONOMER or MetaCyc_GHVQ_1475_MONOMER.
- AH2 ⇌ an oxidized electron acceptor + H2 in the intracellular. hydrogen:(acceptor) oxidoreductase (EC 1.12.1.2, 1.12.2.1, 1.12.99.6), no gene assigned.
- H(+) + H2O + (Z)-3-aminoacrylate + an oxidized electron acceptor ⇌ AH2 + (Z)-3-aminoperacrylic acid in the intracellular. MNXR63946_i, no gene assigned.
- octan-1-ol + an oxidized electron acceptor ⇌ AH2 + octanal in the intracellular. MNXR62089_i (EC 1.1.99.-), encoded by MetaCyc_GHVQ_130_MONOMER.
- 2 H(+) + ascorbate + an oxidized electron acceptor ⇌ AH2 + Ascorbate radical in the intracellular. MNXR62255_i, no gene assigned.
- H(+) + 2-acetyllactate + an oxidized electron acceptor ⇌ CO(2) + butane-2,3-dione + AH2 in the intracellular. MNXR63289_i, no gene assigned.
- H(+) + NADH(2-) + an oxidized electron acceptor ⇌ AH2 + NAD(+) in the intracellular. NADH:acceptor oxidoreductase (EC 1.6.99.3, 1.6.99.5), encoded by MetaCyc_GHVQ_1320_MONOMER or MetaCyc_GHVQ_2238_MONOMER or MetaCyc_GHVQ_3739_MONOMER or MetaCyc_GHVQ_1312_MONOMER or MetaCyc_GHVQ_1311_MONOMER or MetaCyc_GHVQ_1313_MONOMER or MetaCyc_GHVQ_1314_MONOMER or MetaCyc_GHVQ_1316_MONOMER or MetaCyc_GHVQ_1317_MONOMER or MetaCyc_GHVQ_1318_MONOMER or MetaCyc_GHVQ_1319_MONOMER or MetaCyc_GHVQ_1321_MONOMER or MetaCyc_GHVQ_1322_MONOMER or MetaCyc_GHVQ_1323_MONOMER or MetaCyc_GHVQ_1324_MONOMER.
- H2O + a D-amino acid + an oxidized electron acceptor ⇌ H(+) + NH4(+) + AH2 + a 2-oxocarboxylate in the intracellular. D-amino-acid:(acceptor) oxidoreductase (deaminating) (EC 1.4.99.1), encoded by MetaCyc_GHVQ_2407_MONOMER or MetaCyc_GHVQ_3037_MONOMER.
- H2O + hydroxylamine + an oxidized electron acceptor ⇌ NH4(+) + AH2 + dioxygen in the intracellular. ammonia monooxygenase (EC 1.14.99.39), no gene assigned.
- AH2 + L-xylo-hexos-2-ulose ⇌ L-sorbopyranose + an oxidized electron acceptor in the intracellular. L-sorbose:acceptor 1-oxidoreductase (EC 1.1.99.32), encoded by MetaCyc_GHVQ_4241_MONOMER.
- AH2 + L-sorbopyranose ⇌ D-glucitol + an oxidized electron acceptor in the intracellular. D-Sorbitol:(acceptor) 1-oxidoreductase (EC 1.1.99.21), encoded by MetaCyc_GHVQ_796_MONOMER.
- AH2 + 2-dehydro-D-gluconate ⇌ D-gluconate + an oxidized electron acceptor in the intracellular. D-Gluconate:acceptor 2-oxidoreductase (EC 1.1.99.3), encoded by MetaCyc_GHVQ_697_MONOMER.
- 2 H(+) + 2-iminoacetate + 5'-deoxyadenosine + L-methionine zwitterion + 4-methylphenol + an oxidized electron acceptor ⇌ S-adenosyl-L-methionine + AH2 + L-tyrosine zwitterion in the intracellular. MNXR57578_i (EC 4.1.99.19), no gene assigned.
- H(+) + formate + an oxidized electron acceptor ⇌ CO(2) + AH2 in the intracellular. formate:acceptor oxidoreductase (EC 1.1.99.33), encoded by MetaCyc_GHVQ_3093_MONOMER or MetaCyc_GHVQ_3094_MONOMER.
- AH2 + (2E)-3-[(3aS,4S,5R,7aS)-5-hydroxy-7a-methyl-1-oxo-octahydro-1H-inden-4-yl]prop-2-enoyl-CoA ⇌ 5-hydroxy-3-[(3aS,4S,5R,7aS)-7a-methyl-1,5-dioxo-octahydro-1H-inden-4-yl]propanoyl-CoA + an oxidized electron acceptor in the intracellular. MNXR62680_i (EC 1.3.99.-), no gene assigned.
- H(+) + NADPH + 3-[(3aS,4S,7aS)-7a-methyl-1,5-dioxo-octahydro-1H-inden-4-yl]propanoyl-CoA ⇌ 5-hydroxy-3-[(3aS,4S,5R,7aS)-7a-methyl-1,5-dioxo-octahydro-1H-inden-4-yl]propanoyl-CoA + NADP(+) in the intracellular. MNXR22342_i (EC 1.1.1.145), no gene assigned.
- H(+) + an oxidized flavodoxin + NADPH ⇌ a reduced flavodoxin + NADP(+) in the intracellular. MNXR20356_i (EC 1.18.1.2), encoded by MetaCyc_GHVQ_147_MONOMER or MetaCyc_GHVQ_2614_MONOMER.
- H2O + dGTP(3-) + an oxidized flavodoxin ⇌ a reduced flavodoxin + GTP in the intracellular. MNXR24366_i, no gene assigned.
- H2O + dATP + an oxidized flavodoxin ⇌ ATP + a reduced flavodoxin in the intracellular. MNXR24365_i, no gene assigned.
- H2O + dCTP(3-) + an oxidized flavodoxin ⇌ a reduced flavodoxin + CTP(3-) in the intracellular. MNXR24363_i, no gene assigned.
- H2O + an oxidized flavodoxin + dUTP(3-) ⇌ UTP (3-) + a reduced flavodoxin in the intracellular. MNXR24364_i, no gene assigned.
- 7-oxoheptanoyl-[acyl-carrier-protein]: + an oxidized flavodoxin + H2O ⇌ a pimelyl-[acp] + a reduced flavodoxin + H(+) in the intracellular. RXN-13837, no gene assigned.
- H(+) + a pimelyl-[acp] + L-alanine zwitterion ⇌ 8-amino-7-oxononanoic acid zwitterion + CO(2) + holo-[acyl-carrier protein] in the intracellular. MNXR37414_i (EC 2.3.1.47), encoded by MetaCyc_GHVQ_3404_MONOMER or MetaCyc_GHVQ_316_MONOMER.
- H(+) + UDP-2,3-bis(3-hydroxytetradecanoyl)-D-glucosamine(2-) + holo-[acyl-carrier protein] ⇌ UDP-3-O-[(3R)-3-hydroxytetradecanoyl]-D-glucosamine(1-) + an (3R)-3-hydroxymyristoyl-[acp] in the intracellular. MNXR38093_i (EC 2.3.1.191), encoded by MetaCyc_GHVQ_2543_MONOMER.
- H2O + a trans tetradec-2-enoyl-[acp] ⇌ an (3R)-3-hydroxymyristoyl-[acp] in the intracellular. MNXR23879_i (EC 4.2.1.59), encoded by MetaCyc_GHVQ_2542_MONOMER.
- UDP-N-acetyl-alpha-D-glucosamine(2-) + an (3R)-3-hydroxymyristoyl-[acp] ⇌ UDP-3-O-[(3R)-3-hydroxytetradecanoyl]-N-acetyl-alpha-D-glucosamine + holo-[acyl-carrier protein] in the intracellular. MNXR38095_i (EC 2.3.1.129), encoded by MetaCyc_GHVQ_2541_MONOMER.
- holo-[acyl-carrier protein] + Kdo2-lipid A(6-) ⇌ (KDO)2-(lauroyl)-lipid IVA + a myristoyl-[acp] in the intracellular. MNXR37201_i (EC 2.3.1.-), encoded by MetaCyc_GHVQ_2470_MONOMER.
- H(+) + NADH(2-) + a trans tetradec-2-enoyl-[acp] ⇌ a myristoyl-[acp] + NAD(+) in the intracellular. MNXR23953_i (EC 1.3.1.9), no gene assigned.
- H(+) + a myristoyl-[acp] + malonyl-CoA ⇌ CoA + CO(2) + a 3-oxo-palmitoyl-[acp] in the intracellular. MNXR63797_i (EC 2.3.1.41), encoded by MetaCyc_GHVQ_2962_MONOMER or MetaCyc_GHVQ_2966_MONOMER.
- CO(2) + a 3-oxo-palmitoyl-[acp] + holo-[acyl-carrier protein] ⇌ a myristoyl-[acp] + a malonyl-[acp] in the intracellular. MNXR37885_i (EC 2.3.1.41), no gene assigned.
- (KDO)2-(palmitoleoyl-myristoyl)-lipid A + holo-[acyl-carrier protein] ⇌ a myristoyl-[acp] + (KDO)2-(palmitoleoyl)-lipid IVA in the intracellular. MNXR37202_i (EC 2.3.1.-), no gene assigned.
- (KDO)2-(palmitoleoyl)-lipid IVA + holo-[acyl-carrier protein] ⇌ a palmitoleoyl-[acp] + (KDO)2-lipid IVA in the intracellular. MNXR37224_i (EC 2.3.1.-), no gene assigned.
- a 3-oxo-cis-vaccenoyl-[acp] + CO(2) + holo-[acyl-carrier protein] ⇌ a palmitoleoyl-[acp] + a malonyl-[acp] in the intracellular. MNXR36778_i (EC 2.3.1.179), no gene assigned.
- H2O + a palmitoleoyl-[acp] ⇌ H(+) + holo-[acyl-carrier protein] + palmitoleate in the intracellular. MNXR37888_i (EC 3.1.2.14), no gene assigned.
- CO(2) + a 3-oxo-myristoyl-[acp] + holo-[acyl-carrier protein] ⇌ a dodecanoyl-[acp] + a malonyl-[acp] in the intracellular. MNXR37884_i (EC 2.3.1.41), encoded by MetaCyc_GHVQ_2962_MONOMER or MetaCyc_GHVQ_2966_MONOMER.
- CO(2) + a 3-oxo-octanoyl-[acp] + holo-[acyl-carrier protein] ⇌ a malonyl-[acp] + a hexanoyl-[acp] in the intracellular. MNXR37881_i (EC 2.3.1.41), encoded by MetaCyc_GHVQ_2962_MONOMER or MetaCyc_GHVQ_2966_MONOMER.
- CoA + CO(2) + a 3-oxo-behenoyl-[acp] ⇌ icosanoyl-CoA(4-) + a malonyl-[acp] in the intracellular. MNXR24531_i (EC 2.3.1.41), encoded by MetaCyc_GHVQ_451_MONOMER or MetaCyc_GHVQ_2962_MONOMER or MetaCyc_GHVQ_2966_MONOMER.
- CO(2) + a 3-oxo-decanoyl-[acp] + holo-[acyl-carrier protein] ⇌ an octanoyl-[acp] + a malonyl-[acp] in the intracellular. MNXR37882_i (EC 2.3.1.41), encoded by MetaCyc_GHVQ_2962_MONOMER or MetaCyc_GHVQ_2966_MONOMER.
- H(+) + NADH(2-) + a trans oct-2-enoyl-[acp] ⇌ an octanoyl-[acp] + NAD(+) in the intracellular. MNXR23950_i (EC 1.3.1.9), encoded by MetaCyc_GHVQ_2609_MONOMER.
- H(+) + an octanoyl-[acp] + malonyl-CoA ⇌ CoA + CO(2) + a 3-oxo-decanoyl-[acp] in the intracellular. MNXR63794_i (EC 2.3.1.41), encoded by MetaCyc_GHVQ_2962_MONOMER or MetaCyc_GHVQ_2966_MONOMER.
- H(+) + NADPH + a 3-oxo-decanoyl-[acp] ⇌ NADP(+) + an (R)-3-hydroxydecanoyl-[acp] in the intracellular. MNXR23871_i (EC 1.1.1.100), encoded by MetaCyc_GHVQ_1072_MONOMER.
- H2O + a trans-Δ2-decenoyl-[acp] ⇌ an (R)-3-hydroxydecanoyl-[acp] in the intracellular. MNXR20342_i (EC 4.2.1.59), no gene assigned.
- H(+) + [protein]-disulfide + NADPH ⇌ [protein]-dithiol + NADP(+) in the intracellular. protein-dithiol:NADP+ oxidoreductase (EC 1.8.1.8), encoded by MetaCyc_GHVQ_3893_MONOMER.
- H(+) + oxalatosuccinate(3-) + NADPH ⇌ D-threo-isocitrate(3-) + NADP(+) in the intracellular. MNXR5632_i (EC 1.1.1.-, 1.1.1.42), encoded by MetaCyc_GHVQ_883_MONOMER.
- H2O + cis-aconitate(3-) ⇌ D-threo-isocitrate(3-) in the intracellular. MNXR444_i (EC 4.2.1.3), no gene assigned.
- D-threo-isocitrate(3-) ⇌ succinate(2-) + glyoxylate in the intracellular. MNXR3074_i (EC 4.1.3.1), encoded by MetaCyc_GHVQ_2586_MONOMER.
- 2 H2O + acetyl-CoA(4-) ⇌ 5 H(+) + CoA + glyoxylate in the intracellular. MNXR22522_i, no gene assigned.
- H(+) + 2-iminoacetate + H2O ⇌ NH4(+) + glyoxylate in the intracellular. MNXR62931_i (EC 1.4.3.19), no gene assigned.
- H2O + sarcosine + dioxygen ⇌ hydrogen peroxide + methylammonium + glyoxylate in the intracellular. sarcosine:oxygen oxidoreductase (deaminating) (EC 1.4.3.19), encoded by MetaCyc_GHVQ_3858_MONOMER.
- H2O + N-ethylglycine zwitterion + dioxygen ⇌ hydrogen peroxide + glyoxylate + ethylamine in the intracellular. N-ethylglycine:oxygen oxidoreductase (deaminating) (EC 1.4.3.19), encoded by MetaCyc_GHVQ_3858_MONOMER.
- H2O + ammoniodiacetate + flavin mononucleotide + glyoxylate ⇌ FMNH2 + dioxygen + nitrilotriacetate in the intracellular. nitrilotriacetate,FMNH2:oxygen oxidoreductase (glyoxylate-forming) (EC 1.14.14.10), encoded by MetaCyc_GHVQ_2126_MONOMER.
- H(+) + NADH(2-) + FMNH2 + dioxygen ⇌ 5,6-dimethylbenzimidazole + D-erythrose 4-phosphate(2-) + unknown + NAD(+) in the intracellular. MNXR23444_i (EC 1.14.99.40), encoded by MetaCyc_GHVQ_3341_MONOMER.
- selenophosphate + tRNA containing 5-methylaminomethyl-2-thiouridylate ⇌ tRNA containing 5-methylaminomethyl-2-selenouridine + unknown in the intracellular. MNXR24134_i, encoded by MetaCyc_GHVQ_684_MONOMER.
- H2O + prop-2-ynal + NAD(+) ⇌ 2 H(+) + NADH(2-) + propynoate in the intracellular. 2-Propyn-1-al:NAD+ oxidoreductase (EC 1.2.1.3), encoded by GBP346_A1075 or GBP346_A2256 or GBP346_A4109.
- CoA + pyruvate + NAD(+) ⇌ NADH(2-) + CO(2) + acetyl-CoA(4-) in the intracellular. pyruvate:NAD+ 2-oxidoreductase (CoA-acetylating) (EC 1.2.1.-, 1.2.1.51, 1.2.4.1, 1.8.1.4, 2.3.1.12), encoded by GBP346_A1795 or GBP346_A2790 or GBP346_A2791 or GBP346_A2792 or MetaCyc_GHVQ_2785_MONOMER.
- acetyl-CoA(4-) + Carboxybiotin-carboxyl-carrier protein ⇌ malonyl-CoA(5-) + Holo-[carboxylase] in the intracellular. Acetyl-CoA:carbon-dioxide ligase (ADP-forming) (EC 6.4.1.2), encoded by GBP346_A2664 or GBP346_A3648 or GBP346_A3649.
- ATP + bicarbonate + Holo-[carboxylase] ⇌ Carboxybiotin-carboxyl-carrier protein + ADP + phosphate in the intracellular. biotin-carboxyl-carrier-protein:carbon-dioxide ligase (ADP-forming) (EC 6.3.4.14), encoded by GBP346_A3649 or GBP346_A2664 or GBP346_A3648.
- CoA + a ribosomal protein-N-acetyl-L-alanine ⇌ acetyl-CoA(4-) + a ribosomal protein-L-alanine in the intracellular. MNXR19372_i (EC 2.3.1.128), encoded by MetaCyc_GHVQ_2581_MONOMER.
- CoA + 3-oxoadipyl-CoA(5-) ⇌ acetyl-CoA(4-) + succinyl-CoA in the intracellular. MNXR63213_i (EC 2.3.1.174), encoded by MetaCyc_GHVQ_3714_MONOMER.
- H(+) + CoA + succinate(2-) + GTP ⇌ GDP(2-) + phosphate + succinyl-CoA in the intracellular. MNXR64188_i (EC 6.2.1.4), encoded by MetaCyc_GHVQ_739_MONOMER.
- succinate(2-) + 4-methyl-3-oxoadipyl-CoA ⇌ 4-methyl-3-oxoadipate + succinyl-CoA in the intracellular. MNXR62144_i (EC 2.8.3.6), encoded by MetaCyc_GHVQ_981_MONOMER or MetaCyc_GHVQ_982_MONOMER.
- 3-oxoadipate + succinyl-CoA ⇌ 3-oxoadipyl-CoA(5-) + succinate(2-) in the intracellular. MNXR61631_i (EC 2.8.3.6), encoded by MetaCyc_GHVQ_981_MONOMER or MetaCyc_GHVQ_982_MONOMER.
- succinate(2-) + L-glutamine residue ⇌ an ubiquinol + fumarate(2-) in the intracellular. MNXR64189_i (EC 1.3.5.1), encoded by MetaCyc_GHVQ_904_MONOMER.
- H(+) + an ubiquinol + S-adenosyl-L-homocysteine ⇌ S-adenosyl-L-methionine + a demethylated ubiquinol in the intracellular. MNXR21696_i (EC 2.1.1.64), encoded by MetaCyc_GHVQ_3064_MONOMER.
- H(+) + ubiquinol-7 + S-adenosyl-L-homocysteine ⇌ S-adenosyl-L-methionine + 3-demethylubiquinol-7 in the intracellular. MNXR23718_i (EC 2.1.1.64), no gene assigned.
- H(+) + S-adenosyl-L-homocysteine + ubiquinol-9 ⇌ S-adenosyl-L-methionine + 3-demethylubiquinol-9 in the intracellular. MNXR35271_i (EC 2.1.1.64), no gene assigned.
- H(+) + S-adenosyl-L-homocysteine + ubiquinol-6 ⇌ S-adenosyl-L-methionine + 3-demethylubiquinol-6 in the intracellular. MNXR13760_i (EC 2.1.1.64), encoded by MetaCyc_GHVQ_3064_MONOMER.
- S-adenosyl-L-homocysteine + precorrin-2(7-) ⇌ S-adenosyl-L-methionine + precorrin-1(8-) in the intracellular. MNXR6043_i (EC 2.1.1.107), encoded by MetaCyc_GHVQ_1004_MONOMER.
- H(+) + S-adenosyl-L-homocysteine + precorrin-1(8-) ⇌ S-adenosyl-L-methionine + uroporphyrinogen III(8-) in the intracellular. S-adenosyl-L-methionine:uroporphyrinogen-III C-methyltransferase (EC 2.1.1.107), encoded by MetaCyc_GHVQ_1004_MONOMER.
- H(+) + 2 S-adenosyl-L-homocysteine + precorrin-2(7-) ⇌ 2 S-adenosyl-L-methionine + uroporphyrinogen III(8-) in the intracellular. MNXR5286_i (EC 2.1.1.107), encoded by MetaCyc_GHVQ_1004_MONOMER.
- H(+) + S-adenosyl-L-homocysteine + 5'-deoxyadenosine + L-methionine zwitterion + an unsulfurated sulfur acceptor + 2-methylthio-N-6-isopentyl adenosine-37 tRNA ⇌ 2 S-adenosyl-L-methionine + N-6-isopentyl adenosine-37 tRNA + S-sulfanyl-[acceptor] in the intracellular. MNXR49860_i (EC 2.8.1.-), encoded by MetaCyc_GHVQ_638_MONOMER.
- H(+) + biotin + 2 5'-deoxyadenosine + 2 L-methionine zwitterion + an unsulfurated sulfur acceptor ⇌ dethiobiotin(1-) + 2 S-adenosyl-L-methionine + S-sulfanyl-[acceptor] in the intracellular. MNXR49040_i (EC 2.8.1.6), encoded by MetaCyc_GHVQ_314_MONOMER.
- an L-cysteine desulfurase + S-sulfanyl-[acceptor] ⇌ an [L-cysteine desulfurase]-S-sulfanyl-L-cysteine + a sulfur acceptor in the intracellular. MNXR49618_i, encoded by MetaCyc_GHVQ_2772_MONOMER or MetaCyc_GHVQ_2878_MONOMER.
- AMP + an L-cysteine desulfurase + a thiocarboxy-adenylated-[ThiS-Protein] ⇌ an [L-cysteine desulfurase]-S-sulfanyl-L-cysteine + a carboxy-adenylated-[ThiS sulfur-carrier protein] in the intracellular. MNXR22265_i, no gene assigned.
- L-cysteine zwitterion + an L-cysteine desulfurase ⇌ L-alanine zwitterion + an [L-cysteine desulfurase]-S-sulfanyl-L-cysteine in the intracellular. MNXR24160_i (EC 2.8.1.7), encoded by MetaCyc_GHVQ_2772_MONOMER or MetaCyc_GHVQ_2878_MONOMER.
- H(+) + L-cysteine zwitterion + a sulfur acceptor ⇌ L-alanine zwitterion + S-sulfanyl-[acceptor] in the intracellular. MNXR62633_i (EC 2.8.1.7), encoded by MetaCyc_GHVQ_2772_MONOMER or MetaCyc_GHVQ_2878_MONOMER.
- L-cysteine zwitterion + a [ThiI sulfur-carrier protein]-L-cysteine ⇌ a [ThiI sulfur-carrier protein]-S-sulfanylcysteine + L-alanine zwitterion in the intracellular. MNXR49832_i (EC 2.8.1.7), encoded by MetaCyc_GHVQ_2772_MONOMER or MetaCyc_GHVQ_2878_MONOMER.
- a ThiI sulfur-carrier protein + AMP + a thiocarboxy-adenylated-[ThiS-Protein] ⇌ a [ThiI sulfur-carrier protein]-S-sulfanylcysteine + a carboxy-adenylated-[ThiS sulfur-carrier protein] in the intracellular. MNXR24016_i, no gene assigned.
- diphosphate(3-) + a carboxy-adenylated-[ThiS sulfur-carrier protein] ⇌ a ThiS sulfur-carrier protein + ATP in the intracellular. MNXR24017_i (EC 2.7.7.73), no gene assigned.
- 2-iminoacetate + 1-deoxy-D-xylulose 5-phosphate(2-) + a thiocarboxy-adenylated-[ThiS-Protein] ⇌ a ThiS sulfur-carrier protein + 2 H2O + (R,Z)- 2-(2-carboxy-4-methylthiazol-5(2H)-ylidene)ethyl phosphate in the intracellular. MNXR24802_i (EC 2.8.1.10), encoded by MetaCyc_GHVQ_3856_MONOMER.
- 2 H(+) + 2-Methyl-4-amino-5-hydroxymethylpyrimidine diphosphate + (R,Z)- 2-(2-carboxy-4-methylthiazol-5(2H)-ylidene)ethyl phosphate ⇌ diphosphate(3-) + CO(2) + thiamine(1+) monophosphate(2-) in the intracellular. MNXR62641_i (EC 2.5.1.3), encoded by MetaCyc_GHVQ_3855_MONOMER.
- CoA + 2-oxoglutarate + NAD(+) ⇌ NADH(2-) + CO(2) + succinyl-CoA(5-) in the intracellular. 2-Oxoglutarate dehydrogenase complex (EC 1.2.1.52, 1.2.4.2, 1.8.1.4, 2.3.1.61), encoded by GBP346_A1793 or GBP346_A1794 or GBP346_A1795 or GBP346_A2790.
- 2 H(+) + 2-oxoglutarate + Enzyme N6-(lipoyl)lysine ⇌ CO(2) + [Dihydrolipoyllysine-residue succinyltransferase] S-succinyldihydrolipoyllysine in the intracellular. 2-oxoglutarate:[dihydrolipoyllysine-residue succinyltransferase]-lipoyllysine 2-oxidoreductase (decarboxylating, acceptor-succinylating) (EC 1.2.4.2), encoded by GBP346_A1793 or GBP346_A1794 or GBP346_A1795 or GBP346_A2790.
- H(+) + formate ⇌ CO(2) + H2 in the intracellular. R09094, encoded by GBP346_A3099 or GBP346_A3100 or GBP346_A3101 or GBP346_A3102.
- 2 H(+) + L-2-amino-3-oxobutanoate ⇌ ammonioacetone + CO(2) in the intracellular. R03758 (EC 1.1.1.103), no gene assigned.
- CO(2) + reduced ferredoxin + indol-3-ylacetyl-CoA(4-) ⇌ CoA + oxidized ferredoxin + 3-(indol-3-yl)pyruvate in the intracellular. 3-(indol-3-yl)pyruvate:ferredoxin oxidoreductase (decarboxylating,CoA-indole-acetylating) (EC 1.2.7.8), encoded by MetaCyc_GHVQ_3965_MONOMER.
- reduced ferredoxin + an oxidized plastocyanin ⇌ oxidized ferredoxin + hnu + a reduced plastocyanin in the intracellular. plastocyanin:ferredoxin oxidoreductase (light-dependent) (EC 1.97.1.12), no gene assigned.
- 2 plastoquinol-9 + dioxygen ⇌ 2 plastoquinone-9 + 2 H2O + 4 hnu in the intracellular. MNXR26753_i (EC 1.10.3.9), no gene assigned.
- 2 H(+) + plastoquinol-9 + 2 an oxidized plastocyanin ⇌ 4 H(+) + plastoquinone-9 + 2 a reduced plastocyanin in the intracellular. Plastoquinol:oxidized-plastocyanin oxidoreductase (EC 1.10.9.1, 1.10.99.1), no gene assigned.
- H(+) + plastoquinone-9 + NADPH ⇌ plastoquinol-9 + NADP(+) in the intracellular. MNXR62581_i (EC 1.6.5.2), encoded by MetaCyc_GHVQ_1725_MONOMER.
- D-threo-isocitrate(3-) + NADP(+) ⇌ CO(2) + 2-oxoglutarate + NADPH in the intracellular. MNXR3069_i (EC 1.1.1.42), encoded by MetaCyc_GHVQ_883_MONOMER.
- CO(2) + succinate(2-) + 2-hydroxyphytanoyl-CoA(4-) ⇌ 2-oxoglutarate + dioxygen + phytanoyl-CoA(4-) in the intracellular. phytanoyl-CoA, 2-oxoglutarate:oxygen oxidoreductase (2-hydroxylating) (EC 1.14.11.18), encoded by MetaCyc_GHVQ_115_MONOMER.
- CO(2) + succinate(2-) + a 2-hydroxy-3-methyl-branched 2,3,4-saturated fatty acyl-CoA ⇌ 2-oxoglutarate + dioxygen + a 3-methyl-branched 2,3,4-saturated fatty acyl-CoA in the intracellular. MNXR64142_i (EC 1.14.11.-), encoded by MetaCyc_GHVQ_115_MONOMER.
- diphosphate(3-) + AMP + a 3-methyl-branched 2,3,4-saturated fatty acyl-CoA ⇌ CoA + ATP + a 3-methyl-branched 2,3,4-saturated fatty acid in the intracellular. MNXR64141_i (EC 6.2.1.-), encoded by MetaCyc_GHVQ_2398_MONOMER or MetaCyc_GHVQ_1819_MONOMER or MetaCyc_GHVQ_3702_MONOMER.
- 2 H(+) + a [2-oxoglutarate dehydrogenase E2 protein] N6-lipoyl-L-lysine + 2-oxoglutarate ⇌ a [2-oxoglutarate dehydrogenase E2 protein] N6-S-succinyldihydrolipoyl-L-lysine + CO(2) in the intracellular. MNXR19607_i (EC 1.2.4.2), encoded by MetaCyc_GHVQ_1789_MONOMER.
- H(+) + a [2-oxoglutarate dehydrogenase E2 protein] N6-dihydrolipoyl-L-lysine + succinyl-CoA ⇌ CoA + a [2-oxoglutarate dehydrogenase E2 protein] N6-S-succinyldihydrolipoyl-L-lysine in the intracellular. MNXR63852_i (EC 2.3.1.61), encoded by MetaCyc_GHVQ_1790_MONOMER.
- 2 H(+) + 2-Methyl-4-amino-5-hydroxymethylpyrimidine diphosphate + 2-(2-carboxy-4-methylthiazol-5-yl)ethyl phosphate ⇌ diphosphate(3-) + CO(2) + thiamine(1+) monophosphate(2-) in the intracellular. MNXR62640_i (EC 2.5.1.3), encoded by MetaCyc_GHVQ_3855_MONOMER.
- H(+) + a 2(R)-hydroperoxy fatty acid ⇌ CO(2) + H2O + fatty aldehyde in the intracellular. MNXR63219_i, no gene assigned.
- H2O + fatty aldehyde + NAD(+) ⇌ 2 H(+) + NADH(2-) + a straight chain 2,3,4-saturated fatty acid in the intracellular. MNXR64148_i (EC 1.2.1.-), encoded by MetaCyc_GHVQ_1073_MONOMER or MetaCyc_GHVQ_4098_MONOMER.
- diphosphate(3-) + AMP + a straight chain 2,3,4-saturated fatty acyl CoA ⇌ CoA + ATP + a straight chain 2,3,4-saturated fatty acid in the intracellular. MNXR64149_i (EC 6.2.1.-), encoded by MetaCyc_GHVQ_2398_MONOMER.